CL_bin_8_pep (JianfengLiu1/Biohydrogen_GEMs_iMeta): Exchange and demand reactions
Organism: an organism or community that the file does not name
7 reactions.

Boundary reactions, extracellular space, both ways: Trans 4 Hydroxy L proline; Myo-Inositol; L-Lactate; Propanoyl phosphate; L-tartrate.
Boundary reactions, cytosol, leaves the system: 5-Methylthio-5-deoxy-D-ribulose 1-phosphate; Lipoate (protein bound).